AGORA 1.03 Vibrio parahaemolyticus RIMD 2210633: Pentose phosphate pathway
Organism: Vibrio parahaemolyticus RIMD 2210633
24 reactions and 22 genes.

- ATP + 2-deoxy-D-ribose → 2-deoxy-D-ribose 5-phosphate(2-) + ADP + H+ in the cytosol. Deoxyribokinase (EC 2.7.1.15), encoded by g.421.peg.3777.
- 2-deoxy-D-ribose 5-phosphate(2-) ⇌ acetaldehyde + Glyceraldehyde 3-phosphate in the cytosol. 2-Deoxy-D-ribose-5-phosphate acetaldehyde-lyase, encoded by g.421.peg.1093.
- Glyceraldehyde 3-phosphate + Sedoheptulose 7-phosphate ⇌ D-Erythrose 4-phosphate + D-Fructose 6-phosphate in the cytosol. Transaldolase (EC 2.2.1.2), encoded by 223926.1.peg.4260 or 223926.1.peg.4649.
- Sedoheptulose 1,7-bisphosphate ⇌ Dihydroxyacetone phosphate + D-Erythrose 4-phosphate in the cytosol. Sedoheptulose 1,7-bisphosphate D-glyceraldehyde-3-phosphate-lyase (EC 4.1.2, 4.1.2.13), encoded by g.421.peg.1352.
- D-Erythrose 4-phosphate + D-xylulose 5-phosphate(2-) ⇌ D-Fructose 6-phosphate + Glyceraldehyde 3-phosphate in the cytosol. Transketolase (EC 2.2.1.1), encoded by 223926.1.peg.4261 or 223926.1.peg.4933.
- alpha-D-Ribose 5-phosphate + D-xylulose 5-phosphate(2-) ⇌ Glyceraldehyde 3-phosphate + Sedoheptulose 7-phosphate in the cytosol. Transketolase (EC 2.2.1.1), encoded by 223926.1.peg.4261 or 223926.1.peg.4933.
- ATP + Sedoheptulose 7-phosphate → ADP + H+ + Sedoheptulose 1,7-bisphosphate in the cytosol. ATPSedoheptulose 7-phosphate 1-phosphotransferase (EC 2.7.1, 2.7.1.11), encoded by g.421.peg.1388.
- 2-Deoxy-D-ribose 1-phosphate ⇌ 2-deoxy-D-ribose 5-phosphate(2-) in the cytosol. 2-Deoxy-D-Ribose 1-Phosphate 1, 5-Phosphomutase Ec:5.4.2.7, encoded by g.421.peg.1312 or g.421.peg.1704.
- beta-D-glucose 6-phosphate + NADP+ ⇌ 6-phospho-D-glucono-1,5-lactone + H+ + NADPH in the cytosol. beta-D-Glucose-6-phosphateNADP+ 1-oxoreductase (EC 1.1.1.363, 1.1.1.49), encoded by 223926.1.peg.1710.
- D-Glucose 6-phosphate + NADP+ ⇌ 6-phospho-D-glucono-1,5-lactone + H+ + NADPH in the cytosol. Glucose 6-Phosphate Dehydrogenase (EC 1.1.1.363, 1.1.1.49), encoded by 223926.1.peg.1710.
- 6-phospho-D-glucono-1,5-lactone + H2O → 6-Phospho-D-gluconate + H+ in the cytosol. 6-Phosphogluconolactonase (EC 3.1.1.31), encoded by 223926.1.peg.1709.
- 6-Phospho-D-gluconate → 2-Dehydro-3-deoxy-D-gluconate 6-phosphate + H2O in the cytosol. 6-phosphogluconate dehydratase (EC 4.2.1.12), encoded by 223926.1.peg.62.
- 2-Dehydro-3-deoxy-D-gluconate 6-phosphate → Glyceraldehyde 3-phosphate + pyruvate in the cytosol. 2-dehydro-3-deoxy-phosphogluconate aldolase (EC 4.1.2.14, 4.1.2.55), no gene assigned.
- 6-Phospho-D-gluconate + NADP+ → CO2 + NADPH + D-ribulose 5-phosphate(2-) in the cytosol. Phosphogluconate Dehydrogenase (EC 1.1.1.351, 1.1.1.44), encoded by 223926.1.peg.1708.
- D-ribulose 5-phosphate(2-) ⇌ D-xylulose 5-phosphate(2-) in the cytosol. Ribulose 5-Phosphate 3-Epimerase (EC 5.1.3.1), encoded by g.421.peg.1958 or g.421.peg.1471.
- alpha-D-Ribose 5-phosphate ⇌ D-ribulose 5-phosphate(2-) in the cytosol. Ribose-5-Phosphate Isomerase (EC 5.3.1.6), encoded by 223926.1.peg.2592.
- 6-Phospho-D-gluconate + NAD+ → CO2 + NADH + D-ribulose 5-phosphate(2-) in the cytosol. phosphogluconate dehydrogenase, NAD-dependent, encoded by g.421.peg.251.
- D-glucose [extracellular space] + H2O [extracellular space] + Ubiquinone-8 [cytosol] → D-gluconate [extracellular space] + H+ [extracellular space] + Ubiquinol-8 [cytosol]. Glucose dehydrogenase (ubiquinone-8 as acceptor), no gene assigned.
- ATP + D-gluconate → 6-Phospho-D-gluconate + ADP + H+ in the cytosol. gluconokinase (EC 2.7.1.12), encoded by g.421.peg.4614 or g.421.peg.4614.
- alpha-D-Ribose 1-phosphate ⇌ alpha-D-Ribose 5-phosphate in the cytosol. Phosphopentomutase (EC 5.4.2, 5.4.2.2, 5.4.2.7), encoded by g.421.peg.1312 or g.421.peg.1704.
- ATP + alpha-D-Ribose 5-phosphate ⇌ AMP + H+ + 5-Phospho-alpha-D-ribose 1-diphosphate in the cytosol. Phosphoribosylpyrophosphate Synthetase (EC 2.7.6.1), encoded by g.421.peg.4571.
- ATP + D-ribose → ADP + H+ + alpha-D-Ribose 5-phosphate in the cytosol. Ribokinase (EC 2.7.1.15), encoded by g.421.peg.3777.
- ATP + D-ribulose → ADP + H+ + D-ribulose 5-phosphate(2-) in the cytosol. D-Ribulokinase, encoded by g.421.peg.3735 or g.421.peg.2232.
- ATP + L-Ribulose → ADP + H+ + L-Ribulose 5-phosphate in the cytosol. L-ribulokinase (L-ribulose) (EC 2.7.1.16), encoded by g.421.peg.3735.

Genes: g.421.peg.3777, g.421.peg.1093, 223926.1.peg.62, g.421.peg.1352, 223926.1.peg.1710, 223926.1.peg.1708, g.421.peg.251, g.421.peg.4614, g.421.peg.1388, 223926.1.peg.1709, g.421.peg.1312, g.421.peg.1704, g.421.peg.4571, g.421.peg.3735, g.421.peg.2232, g.421.peg.1958, g.421.peg.1471, 223926.1.peg.2592, 223926.1.peg.4260, 223926.1.peg.4649, 223926.1.peg.4261, 223926.1.peg.4933